Amino sugar and nucleotide sugar metabolism in Yarrowia lipolytica
Subsystem of Genome-scale model of Yarrowia lipolytica W29 (yhong075-sketch/iyali26_gem), a genome-scale metabolic model of Yarrowia lipolytica. It holds 14 reactions and 20 genes.

1. phosphoglucosamine mutase (R640), EC 5.4.2.10
   D-Glucosamine 1-phosphate <=> D-Glucosamine 6-phosphate  (cytoplasm)
   Genes: COBRAProtein559 [YALI1E35005g]

2. glucosamine-6-phosphate deaminase (R324), EC 3.5.99.6
   H2O + D-Glucosamine 6-phosphate => Ammonium + D-Fructose 6-phosphate  (cytoplasm)
   Genes: COBRAProtein358 [YALI1C01965g]

3. glutamine-fructose-6-phosphate transaminase (R335), EC 2.6.1.16
   L-Glutamine + D-Fructose 6-phosphate => L-Glutamate + D-Glucosamine 6-phosphate  (cytoplasm)
   Genes: COBRAProtein368 [YALI1B27874g]

4. N-acetylglucosamine-6-phosphate synthase (R561), EC 2.3.1.4
   Acetyl-CoA + D-Glucosamine 6-phosphate <=> Ps hs 18 1 18 1 + CoA + N-Acetyl-D-glucosamine 6-phosphate  (cytoplasm)
   Genes: COBRAProtein497 [YALI1D25450g]

5. UDP-N-acetylglucosamine diphosphorylase (R778), EC 2.7.7.23
   Ps hs 18 1 18 1 + UTP + N-Acetyl-D-glucosamine 1-phosphate <=> Diphosphate + UDP-N-acetyl-D-glucosamine  (cytoplasm)
   Genes: COBRAProtein654 [YALI1E03762g]

6. chitin synthase (R211), EC 2.4.1.16
   UDP-N-acetyl-D-glucosamine => Ps hs 18 1 18 1 + UDP + Chitin monomer  (cytoplasm)
   Genes: COBRAProtein235 [YALI1B21313g] or COBRAProtein238 [YALI1D34288g] or COBRAProtein237 [YALI1D04055g] or COBRAProtein236 [YALI1C33406g] or COBRAProtein239 [YALI1E13223g] or COBRAProtein240 [YALI1E26181g] or COBRAProtein241 [YALI1F36415g]

7. UTP:N-acetyl-alpha-D-glucosamine-1-phosphate uridylyltransferase (R2108)
   Ps hs 18 1 18 1 + UTP + N-Acetyl-D-glucosamine 1-phosphate => Diphosphate + UDP-N-acetyl-D-glucosamine  (cytoplasm)
   Genes: COBRAProtein654 [YALI1E03762g]

8. chitin deacetylase (R210), EC 3.5.1.41
   H2O [cytoplasm] + Chitin monomer [cytoplasm] => Ps hs 18 1 18 1 [cytoplasm] + Acetate [cytoplasm] + Chitosan [cell envelope]
   Genes: COBRAProtein234 [YALI1F38476g]

9. [1,4-(N-Acetyl-beta-D-glucosaminyl)]n glycanohydrolase (R2092)
   H2O + Chitin monomer => N-Acetyl-D-glucosamine  (cytoplasm)
   Genes: COBRAProtein1008 [YALI1A02198g] or COBRAProtein1009 [YALI1D28351g] or COBRAProtein1010 [YALI1F06904g]

10. N-Acetyl-D-Glucosamine kinase (R2013)
   ATP + N-Acetyl-D-glucosamine => Ps hs 18 1 18 1 + ADP + N-Acetyl-D-glucosamine 6-phosphate  (cytoplasm)

11. phosphoacetylglucosamine mutase (R632), EC 5.4.2.3
   N-Acetyl-D-glucosamine 6-phosphate <=> N-Acetyl-D-glucosamine 1-phosphate  (cytoplasm)
   Genes: COBRAProtein559 [YALI1E35005g]

12. N-Acetyl-D-glucosamine-6-phosphate amidohydrolase (R1947), EC 3.5.1.25
   H2O + N-Acetyl-D-glucosamine 6-phosphate => Acetate + D-Glucosamine 6-phosphate  (cytoplasm)
   Genes: COBRAProtein972 [YALI1E23988g]

13. N-Acetyl-D-glucosamine 1-phosphate 1,6-phosphomutase (R2109)
   N-Acetyl-D-glucosamine 6-phosphate <=> N-Acetyl-D-glucosamine 1-phosphate  (cytoplasm)
   Genes: COBRAProtein559 [YALI1E35005g]

14. ATP:D-glucosamine 6-phosphotransferase (R1946), EC 2.7.1.1
   ATP + D-Glucosamine => Ps hs 18 1 18 1 + ADP + D-Glucosamine 6-phosphate  (cytoplasm)
   Genes: COBRAProtein414 [YALI1B29133g] or COBRAProtein415 [YALI1E18539g] or COBRAProtein971 [YALI1E24028g]